m9-EX_ttdca_e:3.19-myristic_acidContext_Model (extrevaro/e-merlin): Aromatic Compounds Degradation, Nicotinic acid pathway
Organism: Pseudomonas putida KT2440
3 reactions and 3 genes.
The model file names no subsystems; reactions are grouped by the subsystem or pathway that their identifiers have in BiGG, VMH, KEGG or MetaCyc, so a group may be only a fragment of its pathway.

1. 2 5 dihydroxypyridine dioxygenase, EC 1.13.11.9
   2,5-Dihydroxypyridine + O2 => H+ + N-Formyl maleamic acid  (cytosol)
   Genes: PP_3945

2. N Formyl maleate deformylase, EC 3.5.1.106
   H2O + N-Formyl maleamic acid => Formate + H+ + Maleamate  (cytosol)
   Genes: PP_3943

3. Pyrazinamidase, EC 3.5.1.107
   H2O + Maleamate => Maleate + Ammonium  (cytosol)
   Genes: PP_3941